Transport reactions in Homo sapiens (part 14 of 22)
Subsystem of blankName (saracardoso/Metabolic_Models), a genome-scale metabolic model of Homo sapiens. It holds 4034 reactions and 586 genes.

- IV3NeuAc,III3Fuc-nLc4Cer [cytosol] → IV3NeuAc,III3Fuc-nLc4Cer [Golgi apparatus]. MAR08874, no gene assigned. MetaNetX MNXR99684. Closed in the default model.
- GD1beta [cytosol] → GD1beta [Golgi apparatus]. MAR08880, no gene assigned. MetaNetX MNXR100081. Closed in the default model.
- GD1c [cytosol] ⇌ GD1c [Golgi apparatus]. MAR08882, no gene assigned. MetaNetX MNXR100084.
- GP1calpha [cytosol] ⇌ GP1calpha [Golgi apparatus]. MAR08895, no gene assigned. MetaNetX MNXR100394.
- GP1c [cytosol] → GP1c [Golgi apparatus]. MAR08897, no gene assigned. MetaNetX MNXR100396. Closed in the default model.
- GQ1balpha [cytosol] ⇌ GQ1balpha [Golgi apparatus]. MAR08900, no gene assigned. MetaNetX MNXR100424.
- GQ1b [cytosol] → GQ1b [Golgi apparatus]. MAR08902, no gene assigned. MetaNetX MNXR100426. Closed in the default model.
- GT1a [cytosol] → GT1a [Golgi apparatus]. MAR08904, no gene assigned. MetaNetX MNXR100439. Closed in the default model.
- mannose [Golgi apparatus] → mannose [cytosol]. MAR08920, no gene assigned. MetaNetX MNXR101402.
- AMP [Golgi apparatus] → AMP [cytosol]. MAR09665, no gene assigned. Closed in the default model.
- phosphatidate-LD-PC pool [Golgi apparatus] → phosphatidate-LD-PC pool [cytosol]. MAR09666, no gene assigned. Closed in the default model.
- phosphatidate-LD-PC pool [cytosol] → phosphatidate-LD-PC pool [mitochondria]. phosphatidate-LD-PC pool transport(Cytosol to Mitochondria), no gene assigned. Closed in the default model.
- n5m2masn [Golgi apparatus] → n5m2masn [cytosol]. MAR09667, no gene assigned. Closed in the default model.
- n5m2masn [cytosol] → n5m2masn [extracellular]. MAR09648, no gene assigned. Closed in the default model.
- glcnac-alpha-1,4-core 2 [Golgi apparatus] → glcnac-alpha-1,4-core 2 [cytosol]. MAR09668, no gene assigned. Closed in the default model.
- glcnac-alpha-1,4-core 2 [cytosol] → glcnac-alpha-1,4-core 2 [extracellular]. MAR09655, no gene assigned. Closed in the default model.
- core 5 [Golgi apparatus] → core 5 [cytosol]. MAR09669, no gene assigned. Closed in the default model.
- core 5 [cytosol] → core 5 [extracellular]. MAR09660, no gene assigned. Closed in the default model.
- core 7 [Golgi apparatus] → core 7 [cytosol]. MAR09670, no gene assigned. Closed in the default model.
- core 7 [cytosol] → core 7 [extracellular]. MAR09661, no gene assigned. Closed in the default model.
- core 8 [Golgi apparatus] → core 8 [cytosol]. MAR09671, no gene assigned. Closed in the default model.
- core 8 [cytosol] → core 8 [extracellular]. MAR09662, no gene assigned. Closed in the default model.
- G00032 [Golgi apparatus] → G00032 [extracellular]. MAR07182, no gene assigned.
- G00022 [Golgi apparatus] → G00022 [extracellular]. MAR07330, no gene assigned. Closed in the default model.
- (alpha-D-mannosyl)8-beta-D-mannosyl-diacetylchitobiosyl-L-asparagine (protein) [endoplasmic reticulum] → (alpha-D-mannosyl)8-beta-D-mannosyl-diacetylchitobiosyl-L-asparagine (protein) [Golgi apparatus]. MAR07307, no gene assigned. MetaNetX MNXR101324. Closed in the default model.
- 5beta-cholestan-3alpha,7alpha,12alpha-triol [cytosol] ⇌ 5beta-cholestan-3alpha,7alpha,12alpha-triol [endoplasmic reticulum]. MAR01809, no gene assigned. MetaNetX MNXR105242.
- ceramide pool [cytosol] ⇌ ceramide pool [endoplasmic reticulum]. MAR00730, encoded by VAPA or CERT1 or VAPB or CSNK1G2 or PPM1L or PRKD1. PMID 10856719. MetaNetX MNXR96644.
- glucosylceramide pool [cytosol] → glucosylceramide pool [endoplasmic reticulum]. MAR00768, encoded by CERT1. PMID 10856719.
- SM pool [cytosol] → SM pool [endoplasmic reticulum]. MAR00771, no gene assigned. MetaNetX MNXR104488. Closed in the default model.
- 5(S)-HETE [cytosol] → 5(S)-HETE [endoplasmic reticulum]. MAR00966, no gene assigned. Closed in the default model.
- 5-oxo-6-trans-LTB4 [cytosol] ⇌ 5-oxo-6-trans-LTB4 [endoplasmic reticulum]. MAR01143, no gene assigned.
- 5-oxo-(6E)-12-epi-LTB4 [cytosol] ⇌ 5-oxo-(6E)-12-epi-LTB4 [endoplasmic reticulum]. MAR01189, no gene assigned.
- 10,11-dihydro-20-trihydroxy-LTB4 [endoplasmic reticulum] → 10,11-dihydro-20-trihydroxy-LTB4 [cytosol]. MAR01240, no gene assigned. Closed in the default model.
- 20-CoA-20-oxo-LTB4 [cytosol] → 20-CoA-20-oxo-LTB4 [endoplasmic reticulum]. MAR01252, no gene assigned. Closed in the default model.
- 10,11-dihydro-LTB4-CoA [cytosol] → 10,11-dihydro-LTB4-CoA [endoplasmic reticulum]. MAR01269, no gene assigned. Closed in the default model.
- 2 H+ [cytosol] + prostaglandin G1 [cytosol] → H2O [endoplasmic reticulum] + prostaglandin H1 [cytosol]. MAR01392 (EC 1.14.99.1), encoded by PTGS2 or PTGS1. Closed in the default model.
- pregnenolone [cytosol] → pregnenolone [endoplasmic reticulum]. MAR01937, no gene assigned. Closed in the default model.
- cortisol [cytosol] ⇌ cortisol [endoplasmic reticulum]. MAR01998, no gene assigned.
- estrone [cytosol] ⇌ estrone [endoplasmic reticulum]. MAR02039, no gene assigned.
- estrone-2,3-quinone [cytosol] ⇌ estrone-2,3-quinone [endoplasmic reticulum]. MAR02066, no gene assigned.
- estrone-3,4-quinone [cytosol] ⇌ estrone-3,4-quinone [endoplasmic reticulum]. MAR02081, no gene assigned.
- 17beta-estradiol-3,4-quinone [cytosol] ⇌ 17beta-estradiol-3,4-quinone [endoplasmic reticulum]. MAR02092, no gene assigned.
- 17beta-estradiol-2,3-quinone [cytosol] ⇌ 17beta-estradiol-2,3-quinone [endoplasmic reticulum]. MAR02103, no gene assigned.
- leukotriene B5 [cytosol] ⇌ leukotriene B5 [endoplasmic reticulum]. MAR02554, no gene assigned.
- 6-phospho-D-gluconate [cytosol] → 6-phospho-D-gluconate [endoplasmic reticulum]. MAR03953, no gene assigned. Closed in the default model.
- AMP [cytosol] + ATP [endoplasmic reticulum] ⇌ AMP [endoplasmic reticulum] + ATP [cytosol]. MAR04846, no gene assigned. PMID 14598172, 18406340, 9759482. MetaNetX MNXR96124.
- glucose-6-phosphate [cytosol] ⇌ glucose-6-phosphate [endoplasmic reticulum]. MAR04856, encoded by GPI or SLC37A4. PMID 11879177, 12062448. KEGG R02739; MetaNetX MNXR99911, MNXR99915.
- ribose-5-phosphate [cytosol] ⇌ ribose-5-phosphate [endoplasmic reticulum]. MAR04876, no gene assigned. MetaNetX MNXR103411.
- ribulose-5-phosphate [cytosol] ⇌ ribulose-5-phosphate [endoplasmic reticulum]. MAR04877, no gene assigned. PMID 16756494. MetaNetX MNXR105400.
- UDP-glucose [cytosol] → UDP-glucose [endoplasmic reticulum]. MAR04878, no gene assigned. PMID 7050120. MetaNetX MNXR105071. Closed in the default model.
- H2O [cytosol] ⇌ H2O [endoplasmic reticulum]. MAR04883, no gene assigned. PMID 3888072, 4684694. Rhea 29670, 29667; MetaNetX MNXR98641.
- O2 [cytosol] ⇌ O2 [endoplasmic reticulum]. MAR04894, no gene assigned. MetaNetX MNXR102090.
- ADP [endoplasmic reticulum] + ATP [cytosol] → ADP [cytosol] + ATP [endoplasmic reticulum]. MAR04906, encoded by NME1-NME2 or NME3 or NME4 or NME5 or NME7 or AK9 or NME6 or NME1 or NME2. PMID 1459, 18406340, 8132483, 14598172. KEGG R00124; MetaNetX MNXR96123.
- CoA [cytosol] → CoA [endoplasmic reticulum]. MAR04913, no gene assigned. PMID 14598172. MetaNetX MNXR96815. Closed in the default model.
- CO2 [cytosol] ⇌ CO2 [endoplasmic reticulum]. MAR04917, no gene assigned. PMID 3888072, 911815. MetaNetX MNXR96810.
- CMP [cytosol] ⇌ CMP [endoplasmic reticulum]. MAR04941, no gene assigned. PMID 7325681.
- N-acetyl-D-mannosamine [endoplasmic reticulum] → N-acetyl-D-mannosamine [extracellular]. MAR05012, no gene assigned. MetaNetX MNXR95277. Closed in the default model.
- apoA1 [cytosol] → apoA1 [endoplasmic reticulum]. MAR05205, no gene assigned. PMID 12006608. MetaNetX MNXR105391. Closed in the default model.
- VLDL [endoplasmic reticulum] → VLDL [extracellular]. MAR05245, no gene assigned. Closed in the default model.
- VLDL → 10385 TAG-VLDL pool + VLDL remnant in the extracellular. MAR00006 (EC 3.1.1.34, 3.1.1.23), encoded by MGLL or ABHD12 or SDC1 or HSPG2 or ABHD6 or LPL or GPIHBP1. Closed in the default model.
- H2O + TAG-VLDL pool → 1,2-diacylglycerol-VLDL pool + fatty acid-VLDL pool in the extracellular. MAR00007 (EC 3.1.1.34), encoded by LPL. KEGG R02250. Closed in the default model.
- 1,2-diacylglycerol-VLDL pool + H2O → 1-acylglycerol-VLDL pool + fatty acid-VLDL pool in the extracellular. MAR00008 (EC 3.1.1.34), encoded by LPL. KEGG R02687. Closed in the default model.
- 1-acylglycerol-VLDL pool [extracellular] → 1-acylglycerol-VLDL pool [cytosol]. MAR00009, no gene assigned. Closed in the default model.
- TAG-VLDL pool [extracellular] → TAG-VLDL pool [cytosol]. Triacylglycerol Transport (EC 3.1.6.2), no gene assigned. MetaNetX MNXR104712. Closed in the default model.
- TAG-VLDL pool [cytosol] → TAG-VLDL pool [extracellular]. Export of Triglyceride, no gene assigned. Closed in the default model.
- TAG-VLDL pool [cytosol] → TAG-VLDL pool [endoplasmic reticulum]. TAG-VLDL pool transport (Cytosol to Endoplasmic reticulum), no gene assigned. Closed in the default model.
- VLDL remnant [extracellular] → VLDL remnant [lysosome]. MAR05241, encoded by LDLR. Closed in the default model.
- H+ [cytosol] + Pi [cytosol] → H+ [endoplasmic reticulum] + Pi [endoplasmic reticulum]. MAR05342, encoded by SLC17A7 or SLC17A3. PMID 8691743. Rhea 29942, 29939; MetaNetX MNXR102871. Closed in the default model.
- PPi [cytosol] → PPi [endoplasmic reticulum]. MAR05347, no gene assigned. PMID 3031070, 6253473. MetaNetX MNXR103112. Closed in the default model.
- CDP-choline [cytosol] → CDP-choline [endoplasmic reticulum]. MAR05354, no gene assigned. MetaNetX MNXR105436. Closed in the default model.
- glucose-6-phosphate [cytosol] + Pi [endoplasmic reticulum] → glucose-6-phosphate [endoplasmic reticulum] + Pi [cytosol]. MAR06386, encoded by SLC37A4. PMID 12811562. MetaNetX MNXR99914.
- Na+ [cytosol] + Pi [cytosol] → Na+ [endoplasmic reticulum] + Pi [endoplasmic reticulum]. MAR06387, no gene assigned. PMID 17466261. MetaNetX MNXR102849. Closed in the default model.
- Pi [endoplasmic reticulum] + PPi [cytosol] → Pi [cytosol] + PPi [endoplasmic reticulum]. MAR06388, no gene assigned. PMID 8691743. MetaNetX MNXR106329. Closed in the default model.
- alpha-tocotrienol [cytosol] → alpha-tocotrienol [endoplasmic reticulum]. MAR06425, no gene assigned. Closed in the default model.
- 13-carboxy-alpha-tocotrienol [endoplasmic reticulum] → 13-carboxy-alpha-tocotrienol [cytosol]. MAR06430, no gene assigned. Closed in the default model.
- 13-carboxy-alpha-tocotrienol [cytosol] → 13-carboxy-alpha-tocotrienol [mitochondria]. MAR06431, no gene assigned.
- 13-carboxy-gamma-tocotrienol [endoplasmic reticulum] → 13-carboxy-gamma-tocotrienol [cytosol]. MAR06445, no gene assigned. Closed in the default model.
- 13-carboxy-gamma-tocotrienol [cytosol] → 13-carboxy-gamma-tocotrienol [mitochondria]. MAR06446, no gene assigned. Closed in the default model.
- gamma-tocopherol [cytosol] → gamma-tocopherol [endoplasmic reticulum]. MAR06463, no gene assigned. Closed in the default model.
- 13-carboxy-gamma-tocopherol [cytosol] → 13-carboxy-gamma-tocopherol [endoplasmic reticulum]. MAR06468, no gene assigned. Closed in the default model.
- alpha-tocopherol [cytosol] → alpha-tocopherol [endoplasmic reticulum]. MAR06475, no gene assigned. Closed in the default model.
- 13-carboxy-alpha-tocopherol [endoplasmic reticulum] → 13-carboxy-alpha-tocopherol [cytosol]. MAR06480, no gene assigned. Closed in the default model.
- 13-carboxy-alpha-tocopherol [cytosol] → 13-carboxy-alpha-tocopherol [mitochondria]. MAR06481, no gene assigned.
- dolichyl-phosphate [endoplasmic reticulum] → dolichyl-phosphate [cytosol]. MAR07257, no gene assigned. MetaNetX MNXR97746.
- dolichol [cytosol] ⇌ dolichol [endoplasmic reticulum]. MAR07262, no gene assigned. MetaNetX MNXR97703.
- dolichyl-phosphate-D-mannose [cytosol] → dolichyl-phosphate-D-mannose [endoplasmic reticulum]. MAR07272, no gene assigned. MetaNetX MNXR97709.
- G00006 [cytosol] → G00006 [endoplasmic reticulum]. MAR07273, no gene assigned.
- SAM [cytosol] → SAM [endoplasmic reticulum]. MAR07766, no gene assigned. MetaNetX MNXR95809. Closed in the default model.
- SAH [cytosol] → SAH [endoplasmic reticulum]. MAR07768, no gene assigned. MetaNetX MNXR95626. Closed in the default model.
- NAD+ [endoplasmic reticulum] → NAD+ [cytosol]. MAR07772, no gene assigned. MetaNetX MNXR101900. Closed in the default model.
- NADH [cytosol] → NADH [endoplasmic reticulum]. MAR07776, no gene assigned. MetaNetX MNXR101881. Closed in the default model.
- NADP+ [endoplasmic reticulum] → NADP+ [cytosol]. MAR07778, no gene assigned. MetaNetX MNXR101896.
- NADPH [cytosol] → NADPH [endoplasmic reticulum]. MAR07780, no gene assigned. MetaNetX MNXR101894.
- FADH2 [cytosol] → FADH2 [endoplasmic reticulum]. MAR07789, no gene assigned. MetaNetX MNXR99212.
- FAD [endoplasmic reticulum] → FAD [cytosol]. MAR07791, no gene assigned. MetaNetX MNXR99217.
- 11-deoxycortisol [cytosol] → 11-deoxycortisol [endoplasmic reticulum]. MAR07929, no gene assigned. MetaNetX MNXR94673. Closed in the default model.
- 11-deoxycorticosterone [cytosol] → 11-deoxycorticosterone [endoplasmic reticulum]. MAR07933, no gene assigned. MetaNetX MNXR94674. Closed in the default model.
- pregnenolone sulfate [cytosol] → pregnenolone sulfate [endoplasmic reticulum]. MAR07947, no gene assigned. Closed in the default model.
- dehydroepiandrosterone [cytosol] → dehydroepiandrosterone [endoplasmic reticulum]. MAR07953, no gene assigned. MetaNetX MNXR97404. Closed in the default model.
- testosterone [cytosol] → testosterone [endoplasmic reticulum]. MAR07956, no gene assigned. MetaNetX MNXR104959. Closed in the default model.
- 6beta-hydroxytestosterone [cytosol] → 6beta-hydroxytestosterone [endoplasmic reticulum]. MAR07960, no gene assigned. MetaNetX MNXR95098. Closed in the default model.
- estrone-glucuronide [cytosol] → estrone-glucuronide [endoplasmic reticulum]. MAR07963, no gene assigned. MetaNetX MNXR97962. Closed in the default model.
- androsterone-glucuronide [cytosol] ⇌ androsterone-glucuronide [endoplasmic reticulum]. MAR07966, no gene assigned. MetaNetX MNXR95837.
- estradiol-17beta [cytosol] → estradiol-17beta [endoplasmic reticulum]. MAR07969, no gene assigned. MetaNetX MNXR97957. Closed in the default model.
- etiocholan-3alpha-ol-17-one 3-glucuronide [cytosol] ⇌ etiocholan-3alpha-ol-17-one 3-glucuronide [endoplasmic reticulum]. MAR07981, no gene assigned. MetaNetX MNXR95624.
- estriol [cytosol] ⇌ estriol [endoplasmic reticulum]. MAR07983, no gene assigned. MetaNetX MNXR97960.
- 16-glucuronide-estriol [cytosol] → 16-glucuronide-estriol [endoplasmic reticulum]. MAR07985, no gene assigned. MetaNetX MNXR97959. Closed in the default model.
- 5-alpha-dihydrotestosterone [cytosol] → 5-alpha-dihydrotestosterone [endoplasmic reticulum]. MAR07988, no gene assigned. MetaNetX MNXR95060. Closed in the default model.
- 5alpha-dihydrotestosterone-glucuronide [cytosol] → 5alpha-dihydrotestosterone-glucuronide [endoplasmic reticulum]. MAR07989, no gene assigned. MetaNetX MNXR95057. Closed in the default model.
- N6,N6,N6-trimethyl-L-lysine [endoplasmic reticulum] → N6,N6,N6-trimethyl-L-lysine [cytosol]. MAR08030, no gene assigned. MetaNetX MNXR104900.
- N6,N6,N6-trimethyl-L-lysine [cytosol] ⇌ N6,N6,N6-trimethyl-L-lysine [extracellular]. Transport of N6, N6, N6-Trimethyl-L-Lysine, Diffusion, no gene assigned.
- ebastine [cytosol] → ebastine [endoplasmic reticulum]. MAR08058, no gene assigned. MetaNetX MNXR96687. Closed in the default model.
- hydroxylated-ebastine [cytosol] → hydroxylated-ebastine [endoplasmic reticulum]. MAR08060, no gene assigned. MetaNetX MNXR97870. Closed in the default model.
- sphingosine-1-phosphate [cytosol] ⇌ sphingosine-1-phosphate [endoplasmic reticulum]. MAR08234, no gene assigned. MetaNetX MNXR104490.
- sphingosine [cytosol] ⇌ sphingosine [endoplasmic reticulum]. MAR08236, no gene assigned. MetaNetX MNXR104484.
- sphinganine-1-phosphate [cytosol] ⇌ sphinganine-1-phosphate [endoplasmic reticulum]. MAR08239, no gene assigned. MetaNetX MNXR104482.
- L-gulono-1,4-lactone [cytosol] → L-gulono-1,4-lactone [endoplasmic reticulum]. MAR08347, no gene assigned. MetaNetX MNXR100470. Closed in the default model.
- D-glucurono-6,3-lactone [cytosol] → D-glucurono-6,3-lactone [endoplasmic reticulum]. MAR08350, no gene assigned. MetaNetX MNXR100149. Closed in the default model.
- L-gulonate [endoplasmic reticulum] → L-gulonate [cytosol]. MAR08351, no gene assigned. MetaNetX MNXR100474.
- acetaldehyde [cytosol] ⇌ acetaldehyde [endoplasmic reticulum]. MAR08358, no gene assigned. MetaNetX MNXR95212.
- glucosaminyl-acylphosphatidylinositol [cytosol] → glucosaminyl-acylphosphatidylinositol [endoplasmic reticulum]. MAR08382, no gene assigned. MetaNetX MNXR99926.
- androsterone [cytosol] ⇌ androsterone [endoplasmic reticulum]. MAR08594, no gene assigned. MetaNetX MNXR95838.
- retinoyl-glucuronide [endoplasmic reticulum] → retinoyl-glucuronide [cytosol]. MAR08715, no gene assigned. MetaNetX MNXR104009.
- retinoyl-glucuronide [cytosol] → retinoyl-glucuronide [extracellular]. MAR08714, no gene assigned. MetaNetX MNXR104009.
- 13-cis-retinoate [cytosol] → 13-cis-retinoate [endoplasmic reticulum]. MAR08716, no gene assigned. MetaNetX MNXR103427.
- 13-cis-retinoyl-glucuronide [endoplasmic reticulum] → 13-cis-retinoyl-glucuronide [cytosol]. MAR08719, no gene assigned. MetaNetX MNXR104010. Closed in the default model.
- 13-cis-retinoyl-glucuronide [cytosol] → 13-cis-retinoyl-glucuronide [extracellular]. MAR08718, no gene assigned. MetaNetX MNXR104010.
- testosterone glucuronide [cytosol] → testosterone glucuronide [endoplasmic reticulum]. MAR08851, no gene assigned. MetaNetX MNXR104956. Closed in the default model.
- thromboxane A2 [cytosol] → thromboxane A2 [endoplasmic reticulum]. MAR08855, no gene assigned. MetaNetX MNXR104980. Closed in the default model.
- 4-hydroxy-17beta-estradiol [cytosol] → 4-hydroxy-17beta-estradiol [endoplasmic reticulum]. MAR08906, no gene assigned. MetaNetX MNXR100610. Closed in the default model.
- mannose [endoplasmic reticulum] → mannose [cytosol]. MAR08919, no gene assigned. MetaNetX MNXR101402.
- 1,2-diacylglycerol-LD-PE pool [endoplasmic reticulum] → 1,2-diacylglycerol-LD-PE pool [cytosol]. MAR09625, no gene assigned.
- sulfate [endoplasmic reticulum] → sulfate [cytosol]. MAR09626, no gene assigned. Rhea 34986, 34983. Closed in the default model.
- LacCer pool [endoplasmic reticulum] ⇌ LacCer pool [cytosol]. MAR09627, no gene assigned.
- LacCer pool [cytosol] ⇌ LacCer pool [extracellular]. MAR09640, no gene assigned.
- LacCer pool [cytosol] ⇌ LacCer pool [lysosome]. MAR08202, no gene assigned. MetaNetX MNXR99978.
- LacCer pool [cytosol] ⇌ LacCer pool [Golgi apparatus]. MAR08145, no gene assigned. MetaNetX MNXR99976.
- GSSG [endoplasmic reticulum] ⇌ GSSG [cytosol]. MAR09628, no gene assigned.
- ATP [cytosol] + GSSG [cytosol] + H2O [cytosol] → ADP [cytosol] + GSSG [extracellular] + H+ [cytosol] + Pi [cytosol]. Oxidized Glutathione Irreversible Active Transport (Rbc), no gene assigned. PMID 21749716. MetaNetX MNXR100444. Closed in the default model.
- gpi_sig [endoplasmic reticulum] ⇌ gpi_sig [cytosol]. MAR09629, no gene assigned.
- gpi_sig [cytosol] ⇌ gpi_sig [extracellular]. MAR09635, no gene assigned.
- m3gacpail_prot heparan sulfate [endoplasmic reticulum] → m3gacpail_prot heparan sulfate [cytosol]. MAR09630, no gene assigned. Closed in the default model.
- m3gacpail_prot heparan sulfate [cytosol] → m3gacpail_prot heparan sulfate [extracellular]. MAR09658, no gene assigned. Closed in the default model.
- mem2emgacpail_prot heparan sulfate [endoplasmic reticulum] → mem2emgacpail_prot heparan sulfate [cytosol]. MAR09631, no gene assigned. Closed in the default model.
- mem2emgacpail_prot heparan sulfate [cytosol] → mem2emgacpail_prot heparan sulfate [extracellular]. MAR09663, no gene assigned. Closed in the default model.
- dem2emgacpail_prot heparan sulfate [endoplasmic reticulum] ⇌ dem2emgacpail_prot heparan sulfate [cytosol]. MAR09632, no gene assigned.
- dem2emgacpail_prot heparan sulfate [cytosol] ⇌ dem2emgacpail_prot heparan sulfate [extracellular]. MAR09654, no gene assigned.
- dgpi_prot heparan sulfate [endoplasmic reticulum] ⇌ dgpi_prot heparan sulfate [cytosol]. MAR09633, no gene assigned.
- dgpi_prot heparan sulfate [cytosol] ⇌ dgpi_prot heparan sulfate [extracellular]. MAR09653, no gene assigned.
- ethanolamine-phosphate [endoplasmic reticulum] → ethanolamine-phosphate [cytosol]. MAR09634, no gene assigned. Closed in the default model.
- ethanolamine-phosphate [extracellular] ⇌ ethanolamine-phosphate [cytosol]. Transport of Ethanolamine Phosphate, no gene assigned.
- deoxycholoyl-CoA [endoplasmic reticulum] → deoxycholoyl-CoA [cytosol]. MAR09716, no gene assigned. Closed in the default model.
- phosphatidate-LD-PC pool [endoplasmic reticulum] → phosphatidate-LD-PC pool [cytosol]. MAR09724, no gene assigned. Closed in the default model.
- glycophosphatidylinositol-(GPI)-anchored-protein-precursor [endoplasmic reticulum] ⇌ glycophosphatidylinositol-(GPI)-anchored-protein-precursor [cytosol]. MAR09732, no gene assigned.
- glycophosphatidylinositol-(GPI)-anchored-protein-precursor [cytosol] ⇌ glycophosphatidylinositol-(GPI)-anchored-protein-precursor [extracellular]. MAR09731, no gene assigned.
- 10-formyl-THF [cytosol] → 10-formyl-THF [mitochondria]. 10-Formyltetrahydrofolate Mitochondrial Transport via Diffusion, no gene assigned. PMID 11375437. MetaNetX MNXR94672. Closed in the default model.
- 5-hydroxy-L-tryptophan [cytosol] + ATP [cytosol] + H2O [cytosol] → 5-hydroxy-L-tryptophan [extracellular] + ADP [cytosol] + H+ [cytosol] + Pi [cytosol]. 5-Hydroxy-L-Tryptophan Secretion via Secretory Vesicle (ATP Driven) (EC 1.13.11.52), encoded by SLC18A1 or SLC18A2. PMID 12827358, 15383652. MetaNetX MNXR95084. Closed in the default model.
- provitamin D3 [endoplasmic reticulum] → provitamin D3 [cytosol]. Cholesterol Precursor Intracellular Transport, no gene assigned. MetaNetX MNXR95108. Closed in the default model.
- ATP [cytosol] + H2O [cytosol] + provitamin D3 [cytosol] → ADP [cytosol] + H+ [cytosol] + Pi [cytosol] + provitamin D3 [extracellular]. Transport of Cholesta-5, 7-Dien-3Beta-Ol, Active Transport (EC 3.1.1.4), no gene assigned. Closed in the default model.
- provitamin D3 [cytosol] ⇌ provitamin D3 [extracellular]. Transport of Cholesta-5, 7-Dien-3Beta-Ol, Diffusion (EC 3.1.1.4), no gene assigned.
- acetyl-CoA [cytosol] ⇌ acetyl-CoA [endoplasmic reticulum]. Acetyl Coenzyme A Transport, encoded by SLC33A1. MetaNetX MNXR95223.
- (7Z,10Z,13Z,16Z)-docosatetraenoyl-CoA [cytosol] ⇌ (7Z,10Z,13Z,16Z)-docosatetraenoyl-CoA [peroxisome]. Fatty Acid Intracellular Transport, no gene assigned. MetaNetX MNXR95485.
- adrenaline [cytosol] + ATP [cytosol] + H2O [cytosol] → ADP [cytosol] + adrenaline [extracellular] + H+ [cytosol] + Pi [cytosol]. Adrenaline Secretion via Secretory Vesicle (ATP Driven), encoded by SLC18A1 or SLC18A2. PMID 12827358, 15383652. MetaNetX MNXR95488. Closed in the default model.
- ATP [cytosol] + H2O [cytosol] → ADP [cytosol] + H+ [lysosome] + Pi [cytosol]. V-Type ATPase, H+ Transporting, Lysosomal (EC 3.6.3.14), encoded by ((ATP6V0A4 and ATP6V0E1 and ATP6V0B and ATP6V0D2 and ATP6V0C) or (ATP6V0E1 and ATP6V0B and ATP6V0D2 and ATP6V0A2 and ATP6V0C) or (ATP6V0A4 and ATP6V0E1 and ATP6V0B and ATP6V0D1 and ATP6V0C) or (ATP6V0A1 and ATP6V0E1 and ATP6V0B and ATP6V0D2 and ATP6V0C) or (ATP6V0A1 and ATP6V0E1 and ATP6V0B and ATP6V0D1 and ATP6V0C) or (TCIRG1 and ATP6V0E1 and ATP6V0B and ATP6V0D1 and ATP6V0C) or (ATP6V0E1 and ATP6V0B and ATP6V0D1 and ATP6V0A2 and ATP6V0C) or (TCIRG1 and ATP6V0E1 and ATP6V0B and ATP6V0D2 and ATP6V0C)) and ((ATP6V1H and ATP6V1D and ATP6V1A and ATP6V1F and ATP6V1G1 and ATP6V1B2 and ATP6V1C1 and ATP6V1E2) or (ATP6V1H and ATP6V1D and ATP6V1A and ATP6V1B1 and ATP6V1F and ATP6V1G1 and ATP6V1C1 and ATP6V1E2) or (ATP6V1H and ATP6V1D and ATP6V1A and ATP6V1F and ATP6V1G1 and ATP6V1C2 and ATP6V1B2 and ATP6V1E2) or (ATP6V1H and ATP6V1D and ATP6V1A and ATP6V1F and ATP6V1E1 and ATP6V1G1 and ATP6V1B2 and ATP6V1C1) or (ATP6V1H and ATP6V1D and ATP6V1A and ATP6V1B1 and ATP6V1F and ATP6V1E1 and ATP6V1G1 and ATP6V1C1) or (ATP6V1H and ATP6V1D and ATP6V1A and ATP6V1F and ATP6V1B2 and ATP6V1C1 and ATP6V1G2 and ATP6V1E2) or (ATP6V1H and ATP6V1D and ATP6V1A and ATP6V1F and ATP6V1C2 and ATP6V1B2 and ATP6V1G2 and ATP6V1E2) or (ATP6V1H and ATP6V1D and ATP6V1A and ATP6V1F and ATP6V1E1 and ATP6V1B2 and ATP6V1C1 and ATP6V1G2) or (ATP6V1H and ATP6V1D and ATP6V1A and ATP6V1B1 and ATP6V1F and ATP6V1E1 and ATP6V1G3 and ATP6V1C1) or (ATP6V1H and ATP6V1D and ATP6V1A and ATP6V1F and ATP6V1C2 and ATP6V1B2 and ATP6V1G3 and ATP6V1E2) or (ATP6V1H and ATP6V1D and ATP6V1A and ATP6V1B1 and ATP6V1F and ATP6V1E1 and ATP6V1C2 and ATP6V1G2) or (ATP6V1H and ATP6V1D and ATP6V1A and ATP6V1B1 and ATP6V1F and ATP6V1C2 and ATP6V1G2 and ATP6V1E2) or (ATP6V1H and ATP6V1D and ATP6V1A and ATP6V1B1 and ATP6V1F and ATP6V1E1 and ATP6V1C1 and ATP6V1G2) or (ATP6V1H and ATP6V1D and ATP6V1A and ATP6V1F and ATP6V1B2 and ATP6V1G3 and ATP6V1C1 and ATP6V1E2) or (ATP6V1H and ATP6V1D and ATP6V1A and ATP6V1F and ATP6V1E1 and ATP6V1B2 and ATP6V1G3 and ATP6V1C1) or (ATP6V1H and ATP6V1D and ATP6V1A and ATP6V1B1 and ATP6V1F and ATP6V1C1 and ATP6V1G2 and ATP6V1E2) or (ATP6V1H and ATP6V1D and ATP6V1A and ATP6V1B1 and ATP6V1F and ATP6V1G3 and ATP6V1C1 and ATP6V1E2) or (ATP6V1H and ATP6V1D and ATP6V1A and ATP6V1F and ATP6V1E1 and ATP6V1C2 and ATP6V1B2 and ATP6V1G3) or (ATP6V1H and ATP6V1D and ATP6V1A and ATP6V1F and ATP6V1E1 and ATP6V1C2 and ATP6V1B2 and ATP6V1G2) or (ATP6V1H and ATP6V1D and ATP6V1A and ATP6V1B1 and ATP6V1F and ATP6V1E1 and ATP6V1C2 and ATP6V1G3) or (ATP6V1H and ATP6V1D and ATP6V1A and ATP6V1B1 and ATP6V1F and ATP6V1C2 and ATP6V1G3 and ATP6V1E2) or (ATP6V1H and ATP6V1D and ATP6V1A and ATP6V1B1 and ATP6V1F and ATP6V1G1 and ATP6V1C2 and ATP6V1E2) or (ATP6V1H and ATP6V1D and ATP6V1A and ATP6V1B1 and ATP6V1F and ATP6V1E1 and ATP6V1G1 and ATP6V1C2) or (ATP6V1H and ATP6V1D and ATP6V1A and ATP6V1F and ATP6V1E1 and ATP6V1G1 and ATP6V1C2 and ATP6V1B2)). PMID 10224039, 12628346. Rhea 13066, 13065; MetaNetX MNXR96136.
- benzoate [extracellular] ⇌ benzoate [cytosol]. Benzoate Transport (Diffusion) (EC 3.5.1.6), no gene assigned. Rhea 32814, 32811; MetaNetX MNXR96370.
- benzoate [cytosol] ⇌ benzoate [endoplasmic reticulum]. Benzene Transporter, Endoplasmic Reticulum, no gene assigned. Rhea 32814, 32811; MetaNetX MNXR96370.
- benzoate [cytosol] ⇌ benzoate [mitochondria]. Intracellular Transport of Benzoate, no gene assigned. Rhea 32814, 32811.
- CDP-diacylglycerol-LD-PI pool [cytosol] → CDP-diacylglycerol-LD-PI pool [mitochondria]. Intracellular Transport (EC 1.1.1.197), no gene assigned. MetaNetX MNXR96550. Closed in the default model.
- (7Z,10Z,13Z,16Z,19Z)-docosapentaenoyl-CoA [cytosol] ⇌ (7Z,10Z,13Z,16Z,19Z)-docosapentaenoyl-CoA [peroxisome]. Fatty Acid Intracellular Transport, no gene assigned. MetaNetX MNXR96770.
- ceramide-1P pool [cytosol] → ceramide-1P pool [extracellular]. Crmp Hs Transport (EC 2.7.7.15), no gene assigned. PMID 15585321. MetaNetX MNXR96892. Closed in the default model.
- 4,8-dimethylnonanoylcarnitine [peroxisome] ⇌ 4,8-dimethylnonanoylcarnitine [mitochondria]. Carnitine Transport Peroxisome to Mitochondria, no gene assigned. PMID 12814641, 15464416. MetaNetX MNXR96433.
- glycochenodeoxycholate [peroxisome] ⇌ glycochenodeoxycholate [cytosol]. Bile Acid Intracellular Transport (EC 1.14.19.1), no gene assigned. MetaNetX MNXR97264.
- glycochenodeoxycholate [cytosol] + lepidimoide [cytosol] → glycochenodeoxycholate [extracellular] + lepidimoide [extracellular]. MAR01859, no gene assigned. MetaNetX MNXR105430. Closed in the default model.
- glycochenodeoxycholate [extracellular] ⇌ glycochenodeoxycholate [cytosol]. Bile Acid Intracellular Transport (EC 1.14.19.1), no gene assigned. MetaNetX MNXR97264.
- dihydrofolate [cytosol] → dihydrofolate [mitochondria]. Dihydrofolate Reversible Mitochondrial Transport (EC 2.8.2.2), no gene assigned. PMID 11375437. MetaNetX MNXR97404. Closed in the default model.
- farnesyl-PP [peroxisome] → farnesyl-PP [cytosol]. Lipid, Flip-Flop Intracellular Transport (EC 6.3.2.17), no gene assigned. PMID 12840657. MetaNetX MNXR99646. Closed in the default model.
- farnesyl-PP [cytosol] ⇌ farnesyl-PP [endoplasmic reticulum]. Transport of Farnesyl Diphosphate into the Endoplasmic Reticulum, no gene assigned. MetaNetX MNXR99646.
- farnesyl-PP [peroxisome] ⇌ farnesyl-PP [endoplasmic reticulum]. Lipid, Flip-Flop Intracellular Transport (EC 6.3.2.17), no gene assigned. PMID 12121718, 12840657, 14713247. MetaNetX MNXR99646.
- Ley Glycolipid [extracellular] → Ley Glycolipid [cytosol]. Blood Group Intracellular Transport, no gene assigned. MetaNetX MNXR99686. Closed in the default model.
- Ley Glycolipid [Golgi apparatus] → Ley Glycolipid [cytosol]. Blood Group Intracellular Transport, no gene assigned. MetaNetX MNXR99686. Closed in the default model.
- Leb Glycolipid [extracellular] → Leb Glycolipid [cytosol]. Blood Group Intracellular Transport, no gene assigned. MetaNetX MNXR99694. Closed in the default model.
- Leb Glycolipid [Golgi apparatus] → Leb Glycolipid [cytosol]. Blood Group Intracellular Transport (EC 3.2.1.51), no gene assigned. MetaNetX MNXR99694. Closed in the default model.
- Galactosyl Glucosyl Ceramide [cytosol] ⇌ Galactosyl Glucosyl Ceramide [Golgi apparatus]. Transport of Galactosyl Glucosyl Ceramide (EC 3.2.1.23), no gene assigned. MetaNetX MNXR99974.
- Galactosyl Glucosyl Ceramide [cytosol] ⇌ Galactosyl Glucosyl Ceramide [lysosome]. Transport of Galactosyl Glucosyl Ceramide (EC 3.2.1.23), no gene assigned. MetaNetX MNXR99974.
- glycocholate [peroxisome] → glycocholate [cytosol]. Bile Acid Intracellular Transport, no gene assigned. MetaNetX MNXR100073. Closed in the default model.
- glycocholate [cytosol] + lepidimoide [cytosol] → glycocholate [extracellular] + lepidimoide [extracellular]. MAR01852, encoded by SLC10A1. PMID 15975683. MetaNetX MNXR105413. Closed in the default model.
- glycocholate [extracellular] + HCO3- [cytosol] → glycocholate [cytosol] + HCO3- [extracellular]. MAR08879, encoded by SLCO1A2 or SLCO1B3 or SLCO1B1. MetaNetX MNXR100072. Closed in the default model.
- glycocholate [extracellular] ⇌ glycocholate [cytosol]. Bile Acid Intracellular Transport (EC 2.4.1.88), no gene assigned. MetaNetX MNXR100073.
- GDP [cytosol] ⇌ GDP [Golgi apparatus]. Transport of Guanosine-5'-Diphosphate (EC 2.1.2.10), no gene assigned. MetaNetX MNXR100096.
- (S)-Glycerate [cytosol] → (S)-Glycerate [extracellular]. Secretion of L-Glycerate (EC 1.2.3.5), no gene assigned. PMID 9604805. MetaNetX MNXR100342.
- (2E)-hexadecenoyl-CoA [cytosol] → (2E)-hexadecenoyl-CoA [peroxisome]. Transport of Trans-Hexadec-2-Enoyl Coenzyme A, no gene assigned. MetaNetX MNXR100584. Closed in the default model.
- ATP [cytosol] + H2O [cytosol] + K+ [extracellular] → ADP [cytosol] + H+ [extracellular] + K+ [cytosol] + Pi [cytosol]. H+/K+ Gastric/Non-Gastric P-ATPase And ABC ATPase (EC 3.6.3.10), encoded by ATP4A and ATP4B. PMID 2160952, 7900835. MetaNetX MNXR100657. Closed in the default model.
- HMG-CoA [cytosol] → HMG-CoA [peroxisome]. Hydroxymethylglutaryl Coenzyme A Reversible Peroxisomal Transport, no gene assigned. PMID 14713247. MetaNetX MNXR100661. Closed in the default model.
- H+ [cytosol] → H+ [endoplasmic reticulum]. H Transporter, Endoplasmic Reticulum, no gene assigned. Rhea 34982, 34979; MetaNetX MNXR100765. Closed in the default model.
- H+ [cytosol] ⇌ H+ [peroxisome]. H Transporter, Peroxisome, no gene assigned. Rhea 34982, 34979; MetaNetX MNXR100765.
- lactose [Golgi apparatus] → lactose [extracellular]. Lactose Transport from Golgi to Extracellular (Via Vesicle) (EC 1.14.13.9), no gene assigned. MetaNetX MNXR101027. Closed in the default model.
- ATP [cytosol] + H2O [cytosol] + lipoic acid [extracellular] + Na+ [extracellular] → ADP [cytosol] + H+ [cytosol] + lipoic acid [cytosol] + Na+ [cytosol] + Pi [cytosol]. Transport of Lipoate  via Sodium Symport, encoded by SLC5A6. PMID 10329687, 10334869, 12646417, 15561972, 9516450. MetaNetX MNXR101093. Closed in the default model.
- 2-lysolecithin pool [extracellular] ⇌ 2-lysolecithin pool [cytosol]. Lysophosphatidylcholine Transport, no gene assigned. PMID 9430701. MetaNetX MNXR101130.
- 1-acylglycerol-3P pool [extracellular] ⇌ 1-acylglycerol-3P pool [cytosol]. Monoacylglycerol 2 Transport (EC 1.2.1.5), no gene assigned. PMID 10344773. MetaNetX MNXR101333.
- Na+ [extracellular] → Na+ [cytosol]. Sodium Transport (Uniport), encoded by SLC5A1 or SLC5A5 or SLC5A3. PMID 10893432, 11024018, 11034615, 12679487, 12748858, 1372904, 15546855, 2490366, 7537337, 7789985, 8063771, 8559252, 8806637, 9341168. MetaNetX MNXR101804. Closed in the default model.
- Na+ [cytosol] + NH4+ [extracellular] → Na+ [extracellular] + NH4+ [cytosol]. Sodium/Ammonium Proton Antiporter, encoded by SLC9A3 or SLC9A1 or SLC9A2. PMID 10444453, 12845533, 2536298, 2581505, 7631746, 8199403, 8595899. MetaNetX MNXR101916. Closed in the default model.
- H+ [extracellular] + NH4+ [cytosol] → H+ [cytosol] + NH4+ [extracellular]. Transport of Ammonium ion via Proton Antiport (EC 2.7.4.6), encoded by RHAG or RHBG. PMID 10444453, 11024028, 12920597, 1417776, 14966114, 15284342, 8595899. MetaNetX MNXR101951. Closed in the default model.
- octanoyl-CoA [cytosol] ⇌ octanoyl-CoA [peroxisome]. Fatty Acid Intracellular Transport, no gene assigned. MetaNetX MNXR102138.
- oxalate [peroxisome] → oxalate [cytosol]. Oxalate Transport Out of Peroxisome (EC 4.1.1.23), no gene assigned. PMID 15240345. MetaNetX MNXR102238. Closed in the default model.
- phosphatidate-LD-TAG pool [cytosol] → phosphatidate-LD-TAG pool [nucleus]. Phosphatidate Transport, Nuclear, no gene assigned. MetaNetX MNXR102388. Closed in the default model.
- ATP [cytosol] + H2O [cytosol] + PC-LD pool [mitochondria] → ADP [cytosol] + H+ [cytosol] + PC-LD pool [cytosol] + Pi [cytosol]. Phosphatidylcholine Flippase (EC 3.6.3.1), encoded by ATP10A. PMID 10856717, 11353404. MetaNetX MNXR102401. Closed in the default model.
- ATP [cytosol] + H2O [cytosol] + PC-LD pool [cytosol] → ADP [cytosol] + H+ [cytosol] + PC-LD pool [extracellular] + Pi [cytosol]. MAR00476, encoded by ABCB4 or ABCA1. PMID 16858612. MetaNetX MNXR102419. Closed in the default model.
- PC-LD pool [cytosol] ⇌ PC-LD pool [Golgi apparatus]. MAR00734, no gene assigned.
- PC-LD pool [cytosol] → PC-LD pool [extracellular]. Transport of Phosphatidylcholine, no gene assigned. MetaNetX MNXR102406. Closed in the default model.
- PC-LD pool [cytosol] → PC-LD pool [nucleus]. Phosphatidylcholine Scramblase, no gene assigned. Closed in the default model.
- Phytanate [extracellular] ⇌ Phytanate [cytosol]. Fatty Acid Transport via Diffusion (EC 1.14.99.1), no gene assigned. MetaNetX MNXR102660.
- Pi [endoplasmic reticulum] ⇌ Pi [cytosol]. Phosphate Transport, Endoplasmic Reticulum, encoded by SLC37A4. PMID 11879177. Rhea 32826, 32823; MetaNetX MNXR102871.
- Pi [cytosol] ⇌ Pi [peroxisome]. Phosphate Transporter, Peroxisome (EC 2.4.1.198), no gene assigned. Rhea 32826, 32823; MetaNetX MNXR102871.
- 2(S)-pristanal [peroxisome] ⇌ 2(S)-pristanal [cytosol]. Transport of Pristanal, Peroxisomal, no gene assigned. MetaNetX MNXR103182.
- pristanic acid [peroxisome] → pristanic acid [cytosol]. Transport of Pristanic Acid, Peroxisomal (EC 1.13.11.27), no gene assigned. MetaNetX MNXR103185. Closed in the default model.
- ATP [cytosol] + H2O [cytosol] + pristanic acid [cytosol] → ADP [cytosol] + H+ [cytosol] + Pi [cytosol] + pristanic acid [extracellular]. Transport (ATP-Dependent) into Extracellular Space, no gene assigned. PMID 9831619, 5555776, 23104810.
- retinyl-ester [cytosol] → retinyl-ester [extracellular]. Fatty Acid Retinol Efflux, no gene assigned. PMID 1503811. MetaNetX MNXR103996.
- Fatty Acid 9-Cis-Retinol [cytosol] → Fatty Acid 9-Cis-Retinol [extracellular]. Fatty Acid Retinol Efflux (9-Cis), no gene assigned. PMID 1503811. MetaNetX MNXR103997. Closed in the default model.
- Protein-Linked Serine Or Threonine Residue (O-Glycosylation Site) [Golgi apparatus] ⇌ Protein-Linked Serine Or Threonine Residue (O-Glycosylation Site) [lysosome]. Ser/Thr Transport (from Golgi to Lysosome), no gene assigned. PMID 10811962, 11161786. MetaNetX MNXR104656.
- taurocholate [peroxisome] → taurocholate [cytosol]. Bile Acid Intracellular Transport (EC 3.2.1.26), no gene assigned. MetaNetX MNXR104745. Closed in the default model.
- taurochenodeoxycholate [peroxisome] → taurochenodeoxycholate [cytosol]. Bile Acid Intracellular Transport, no gene assigned. MetaNetX MNXR104750. Closed in the default model.
- 2 H2O [mitochondria] + thiamin-PP [cytosol] → 2 H2O [cytosol] + thiamin-PP [mitochondria]. Thiamine Diphosphate Transport in via Anion Antiport, Mitochondria, no gene assigned. PMID 12014993. MetaNetX MNXR104824.
- 3 H2O [extracellular] + thiamin-PPP [cytosol] → 3 H2O [cytosol] + thiamin-PPP [extracellular]. Thiamine Triphosphate Transport in via Anion Antiport, encoded by SLC19A1. PMID 10542220, 14770311. MetaNetX MNXR104826. Closed in the default model.